Biosynthesis of cofactors - Methanosarcina barkeri MS (part 1 of 2)
KEGG pathway mby01240
Organism: Methanosarcina barkeri MS (Prokaryotes > Archaea > Methanobacteriota > Methanosarcina)
Projected from a reference pathway through KEGG orthologs, so not all of it need apply to this organism.
Class: Pathway map

[2-Oxocarboxylic acid chain extension, 2-oxoglutarate => 2-oxoadipate => 2-oxopimelate => 2-oxosuberate (module M00608, complete in this genome)]
Step 1: 2-Oxoglutarate + Acetyl-CoA => (R)-2-Hydroxybutane-1,2,4-tricarboxylate. Acetyl-CoA + H2O + 2-Oxoglutarate <=> (R)-2-Hydroxybutane-1,2,4-tricarboxylate + CoA (R00271, EC 2.3.3.14). Catalysed by methanogen homocitrate synthase: MSBRM_2239.
Step 2: (R)-2-Hydroxybutane-1,2,4-tricarboxylate => (Z)-But-1-ene-1,2,4-tricarboxylate. (R)-2-Hydroxybutane-1,2,4-tricarboxylate <=> (Z)-But-1-ene-1,2,4-tricarboxylate + H2O (R03444, EC 4.2.1.114). Catalysed by methanogen homoaconitase large subunit: MSBRM_0704; methanogen homoaconitase small subunit: MSBRM_1355, MSBRM_2710.
Step 3: (Z)-But-1-ene-1,2,4-tricarboxylate => Homoisocitrate. Homoisocitrate <=> (Z)-But-1-ene-1,2,4-tricarboxylate + H2O (R04371, EC 4.2.1.114). Catalysed by methanogen homoaconitase large subunit: MSBRM_0704; methanogen homoaconitase small subunit: MSBRM_1355, MSBRM_2710.
Alternative to steps 2-3: (R)-2-Hydroxybutane-1,2,4-tricarboxylate <=> Homoisocitrate (R09720, EC 4.2.1.114). Catalysed by methanogen homoaconitase large subunit: MSBRM_0704; methanogen homoaconitase small subunit: MSBRM_1355, MSBRM_2710.
Step 4: Homoisocitrate => 2-Oxoadipate. Homoisocitrate + NAD+ <=> 2-Oxoadipate + CO2 + NADH + H+ (R01934, EC 1.1.1.87). Catalysed by methanogen homoisocitrate dehydrogenase: MSBRM_2706.
Step 5: 2-Oxoadipate + Acetyl-CoA => (R)-(Homo)2-citrate. 2-Oxoadipate + Acetyl-CoA + H2O <=> (R)-(Homo)2-citrate + CoA (R08331, EC 2.3.3.-). Catalysed by methanogen homocitrate synthase: MSBRM_2239.
Step 6: (R)-(Homo)2-citrate => cis-(Homo)2-aconitate. (R)-(Homo)2-citrate <=> cis-(Homo)2-aconitate + H2O (R10392, EC 4.2.1.114). Catalysed by methanogen homoaconitase large subunit: MSBRM_0704; methanogen homoaconitase small subunit: MSBRM_1355, MSBRM_2710.
Step 7: cis-(Homo)2-aconitate => (-)-threo-Iso(homo)2-citrate. cis-(Homo)2-aconitate + H2O <=> (-)-threo-Iso(homo)2-citrate (R10393, EC 4.2.1.114). Catalysed by methanogen homoaconitase large subunit: MSBRM_0704; methanogen homoaconitase small subunit: MSBRM_1355, MSBRM_2710.
Alternative to steps 6-7: (R)-(Homo)2-citrate <=> (-)-threo-Iso(homo)2-citrate (R10391, EC 4.2.1.114). Catalysed by methanogen homoaconitase large subunit: MSBRM_0704; methanogen homoaconitase small subunit: MSBRM_1355, MSBRM_2710.
Step 8: (-)-threo-Iso(homo)2-citrate => 2-Oxopimelate. (-)-threo-Iso(homo)2-citrate + NAD+ <=> 2-Oxopimelate + CO2 + NADH + H+ (R08214, EC 1.1.1.-). Catalysed by methanogen homoisocitrate dehydrogenase: MSBRM_2706.
Step 9: 2-Oxopimelate + Acetyl-CoA => (R)-(Homo)3-citrate. 2-Oxopimelate + Acetyl-CoA + H2O <=> (R)-(Homo)3-citrate + CoA (R08332, EC 2.3.3.-). Catalysed by methanogen homocitrate synthase: MSBRM_2239.
Step 10: (R)-(Homo)3-citrate => cis-(Homo)3-aconitate. (R)-(Homo)3-citrate <=> cis-(Homo)3-aconitate + H2O (R10395, EC 4.2.1.114). Catalysed by methanogen homoaconitase large subunit: MSBRM_0704; methanogen homoaconitase small subunit: MSBRM_1355, MSBRM_2710.
Step 11: cis-(Homo)3-aconitate => (-)-threo-Iso(homo)3-citrate. cis-(Homo)3-aconitate + H2O <=> (-)-threo-Iso(homo)3-citrate (R10396, EC 4.2.1.114). Catalysed by methanogen homoaconitase large subunit: MSBRM_0704; methanogen homoaconitase small subunit: MSBRM_1355, MSBRM_2710.
Alternative to steps 10-11: (R)-(Homo)3-citrate <=> (-)-threo-Iso(homo)3-citrate (R10394, EC 4.2.1.114). Catalysed by methanogen homoaconitase large subunit: MSBRM_0704; methanogen homoaconitase small subunit: MSBRM_1355, MSBRM_2710.
Step 12: (-)-threo-Iso(homo)3-citrate => 2-Oxosuberate. (-)-threo-Iso(homo)3-citrate + NAD+ <=> 2-Oxosuberate + CO2 + NADH + H+ (R08215, EC 1.1.1.-). Catalysed by methanogen homoisocitrate dehydrogenase: MSBRM_2706.

[De novo pyrimidine biosynthesis, glutamine (+ PRPP) => UMP (module M00051, complete in this genome)]
Step 1: L-Glutamine => Carbamoyl phosphate. 2 ATP + L-Glutamine + HCO3- + H2O <=> 2 ADP + Orthophosphate + L-Glutamate + Carbamoyl phosphate (R00575, EC 6.3.5.5). Catalysed by carbamoyl-phosphate synthase large subunit: MSBRM_1223; carbamoyl-phosphate synthase small subunit: MSBRM_1224.
Step 2: Carbamoyl phosphate => N-Carbamoyl-L-aspartate. Carbamoyl phosphate + L-Aspartate <=> Orthophosphate + N-Carbamoyl-L-aspartate (R01397, EC 2.1.3.2). Catalysed by aspartate carbamoyltransferase catalytic subunit: MSBRM_3394; aspartate carbamoyltransferase regulatory subunit: MSBRM_3395.
Step 3: N-Carbamoyl-L-aspartate => (S)-Dihydroorotate. (S)-Dihydroorotate + H2O <=> N-Carbamoyl-L-aspartate (R01993, EC 3.5.2.3). Catalysed by dihydroorotase: MSBRM_0669.
Step 4: (S)-Dihydroorotate => Orotate. (S)-Dihydroorotate + NAD+ <=> Orotate + H+ + NADH (R01869, EC 1.3.1.14). Catalysed by dihydroorotate dehydrogenase electron transfer subunit: MSBRM_0426; dihydroorotate dehydrogenase (NAD+) catalytic subunit: MSBRM_0427.
Step 5: Orotate + 5-Phospho-alpha-D-ribose 1-diphosphate => Orotidine 5'-phosphate. Orotidine 5'-phosphate + Diphosphate <=> Orotate + 5-Phospho-alpha-D-ribose 1-diphosphate (R01870, EC 2.4.2.10). Catalysed by orotate phosphoribosyltransferase: MSBRM_2322.
Step 6: Orotidine 5'-phosphate => UMP. Orotidine 5'-phosphate <=> UMP + CO2 (R00965, EC 4.1.1.23). Catalysed by orotidine-5'-phosphate decarboxylase: MSBRM_0809.

[F420 biosynthesis, archaea (module M00378, complete in this genome)]
Step 1: 5-Amino-6-(1-D-ribitylamino)uracil => 5-Amino-5-(4-hydroxybenzyl)-6-(D-ribitylimino)-5,6-dihydrouracil. 5-Amino-6-(1-D-ribitylamino)uracil + L-Tyrosine + S-Adenosyl-L-methionine <=> 5-Amino-5-(4-hydroxybenzyl)-6-(D-ribitylimino)-5,6-dihydrouracil + Iminoglycine + L-Methionine + 5'-Deoxyadenosine (R12161, EC 2.5.1.147). Catalysed by 5-amino-6-(D-ribitylamino)uracil---L-tyrosine 4-hydroxyphenyl transferase: MSBRM_1567, MSBRM_1568.
Step 2: 5-Amino-5-(4-hydroxybenzyl)-6-(D-ribitylimino)-5,6-dihydrouracil => 7,8-Didemethyl-8-hydroxy-5-deazariboflavin. 5-Amino-5-(4-hydroxybenzyl)-6-(D-ribitylimino)-5,6-dihydrouracil + S-Adenosyl-L-methionine <=> 7,8-Didemethyl-8-hydroxy-5-deazariboflavin + Ammonia + L-Methionine + 5'-Deoxyadenosine (R12162, EC 4.3.1.32). Catalysed by 7,8-didemethyl-8-hydroxy-5-deazariboflavin synthase: MSBRM_1566.
Step 3: New starting compound: (2S)-2-Phospholactate => (2S)-Lactyl-2-diphospho-5'-guanosine. (2S)-2-Phospholactate + GTP <=> (2S)-Lactyl-2-diphospho-5'-guanosine + Diphosphate (R09397, EC 2.7.7.68). Catalysed by 2-phospho-L-lactate/phosphoenolpyruvate guanylyltransferase: MSBRM_1569.
Step 4: (2S)-Lactyl-2-diphospho-5'-guanosine + 7,8-Didemethyl-8-hydroxy-5-deazariboflavin => Coenzyme F420-0. 7,8-Didemethyl-8-hydroxy-5-deazariboflavin + (2S)-Lactyl-2-diphospho-5'-guanosine <=> Coenzyme F420-0 + GMP (R09398, EC 2.7.8.28). Catalysed by LPPG:FO 2-phospho-L-lactate transferase: MSBRM_0533.
Step 5: Coenzyme F420-0 => Coenzyme F420-1. Coenzyme F420-0 + GTP + L-Glutamate <=> Coenzyme F420-1 + GDP + Orthophosphate (R09399, EC 6.3.2.31). Catalysed by coenzyme F420-0:L-glutamate ligase / coenzyme F420-1:gamma-L-glutamate ligase: MSBRM_0140.
Step 6: Coenzyme F420-1 => Coenzyme F420. Coenzyme F420-1 + GTP + L-Glutamate <=> Coenzyme F420 + GDP + Orthophosphate (R09400, EC 6.3.2.34). Catalysed by coenzyme F420-0:L-glutamate ligase / coenzyme F420-1:gamma-L-glutamate ligase: MSBRM_0140.

[Methanofuran biosynthesis (module M00935, complete in this genome)]
Step 1: D-Glyceraldehyde 3-phosphate => (5-Formylfuran-3-yl)methyl phosphate. (5-Formylfuran-3-yl)methyl phosphate + Orthophosphate + 2 H2O <=> 2 D-Glyceraldehyde 3-phosphate (R10935, EC 4.2.3.153). Catalysed by (5-formylfuran-3-yl)methyl phosphate synthase: MSBRM_3356.
Step 2: (5-Formylfuran-3-yl)methyl phosphate => [5-(Aminomethyl)furan-3-yl]methyl phosphate. (5-Formylfuran-3-yl)methyl phosphate + L-Alanine <=> [5-(Aminomethyl)furan-3-yl]methyl phosphate + Pyruvate (R11038, EC 2.6.1.108). Catalysed by (5-formylfuran-3-yl)methyl phosphate transaminase: MSBRM_2902.
Step 3: [5-(Aminomethyl)furan-3-yl]methyl phosphate => [5-(Aminomethyl)furan-3-yl]methyl diphosphate. [5-(Aminomethyl)furan-3-yl]methyl phosphate + ATP <=> [5-(Aminomethyl)furan-3-yl]methyl diphosphate + ADP (R11039, EC 2.7.4.31). Catalysed by 5-(aminomethyl)-3-furanmethanol phosphate kinase: MSBRM_1197.
Step 4: New starting compound: L-Tyrosine => Tyramine. L-Tyrosine <=> Tyramine + CO2 (R00736, EC 4.1.1.25). Catalysed by tyrosine decarboxylase / aspartate 1-decarboxylase: MSBRM_3518.
Step 5: Tyramine => gamma-Glutamyltyramine. ATP + Tyramine + L-Glutamate <=> ADP + Orthophosphate + gamma-Glutamyltyramine (R10902, EC 6.3.4.24). Catalysed by tyramine---L-glutamate ligase: MSBRM_1199.
Step 6: [5-(Aminomethyl)furan-3-yl]methyl diphosphate + gamma-Glutamyltyramine => (4-{4-[2-(gamma-L-Glutamylamino)ethyl]phenoxymethyl}furan-2-yl)methanamine. [5-(Aminomethyl)furan-3-yl]methyl diphosphate + gamma-Glutamyltyramine <=> (4-{4-[2-(gamma-L-Glutamylamino)ethyl]phenoxymethyl}furan-2-yl)methanamine + Diphosphate (R11040, EC 2.5.1.131). Catalysed by (4-(4-[2-(gamma-L-glutamylamino)ethyl]phenoxymethyl)furan-2-yl)methanamine synthase: MSBRM_1198.

[Pyrimidine ribonucleotide biosynthesis, UMP => UDP/UTP,CDP/CTP (module M00052, complete in this genome)]
Step 1: UMP <=> UDP. ATP + UMP <=> ADP + UDP (R00158, EC 2.7.4.22). Catalysed by uridylate kinase: MSBRM_0262.
Step 2: UDP <=> UTP. ATP + UDP <=> ADP + UTP (R00156, EC 2.7.4.6). Catalysed by nucleoside-diphosphate kinase: MSBRM_1138.
Step 3: UTP => CTP. ATP + UTP + Ammonia <=> ADP + Orthophosphate + CTP (R00571, EC 6.3.4.2). Catalysed by CTP synthase: MSBRM_2319. Alternatively: ATP + UTP + L-Glutamine + H2O <=> ADP + Orthophosphate + CTP + L-Glutamate (R00573, EC 6.3.4.2). Catalysed by CTP synthase: MSBRM_2319.
Step 4: CTP <=> CDP. ATP + CDP <=> ADP + CTP (R00570, EC 2.7.4.6). Catalysed by nucleoside-diphosphate kinase: MSBRM_1138.

[Molybdenum cofactor biosynthesis, GTP => molybdenum cofactor (module M00880, complete in this genome)]
Step 1: GTP => (8S)-3',8-Cyclo-7,8-dihydroguanosine 5'-triphosphate. GTP + S-Adenosyl-L-methionine + Reduced acceptor <=> (8S)-3',8-Cyclo-7,8-dihydroguanosine 5'-triphosphate + 5'-Deoxyadenosine + L-Methionine + Acceptor (R09394, EC 4.1.99.22). Catalysed by GTP 3',8-cyclase: MSBRM_3429.
Step 2: (8S)-3',8-Cyclo-7,8-dihydroguanosine 5'-triphosphate => Precursor Z. (8S)-3',8-Cyclo-7,8-dihydroguanosine 5'-triphosphate + H2O <=> Precursor Z + Diphosphate (R11372, EC 4.6.1.17). Catalysed by cyclic pyranopterin monophosphate synthase: MSBRM_0555.
Step 3: Precursor Z => Molybdopterin. Precursor Z + 2 Thiocarboxy-[sulfur-carrier protein] <=> Molybdopterin + 2 Sulfur-carrier protein (R09395, EC 2.8.1.12). Catalysed by molybdopterin synthase catalytic subunit: MSBRM_2229.
Step 4: Molybdopterin => Adenylated molybdopterin. ATP + Molybdopterin <=> Diphosphate + Adenylated molybdopterin (R09726, EC 2.7.7.75). Catalysed by molybdopterin adenylyltransferase: MSBRM_0195.
Step 5: Adenylated molybdopterin => Molybdoenzyme molybdenum cofactor. Adenylated molybdopterin + Molybdate <=> Molybdoenzyme molybdenum cofactor + AMP + H2O (R09735, EC 2.10.1.1). Catalysed by molybdopterin molybdotransferase: MSBRM_3064, MSBRM_3139.

[Thiamine biosynthesis, archaea, AIR (+ NAD+) => TMP/TPP (module M00896, complete in this genome)]
Step 1: Glycine + NAD+ => ADP-5-ethyl-4-methylthiazole-2-carboxylate. NAD+ + Glycine + Hydrogen sulfide <=> Nicotinamide + ADP-5-ethyl-4-methylthiazole-2-carboxylate + 3 H2O (R12026, EC 2.4.2.59). Catalysed by sulfide-dependent adenosine diphosphate thiazole synthase: MSBRM_2409.
Step 2: ADP-5-ethyl-4-methylthiazole-2-carboxylate => 2-(2-Carboxy-4-methylthiazol-5-yl)ethyl phosphate. Reaction R10711. No gene is listed for this step.
Step 3: New starting compound: Aminoimidazole ribotide => 4-Amino-2-methyl-5-(phosphooxymethyl)pyrimidine. Aminoimidazole ribotide + S-Adenosyl-L-methionine <=> 4-Amino-2-methyl-5-(phosphooxymethyl)pyrimidine + 5'-Deoxyadenosine + L-Methionine + Formate + CO (R03472, EC 4.1.99.17). Catalysed by phosphomethylpyrimidine synthase: MSBRM_2370, MSBRM_3160.
Step 4: 4-Amino-2-methyl-5-(phosphooxymethyl)pyrimidine => 4-Amino-5-hydroxymethyl-2-methylpyrimidine diphosphate. ATP + 4-Amino-2-methyl-5-(phosphooxymethyl)pyrimidine <=> ADP + 4-Amino-5-hydroxymethyl-2-methylpyrimidine diphosphate (R04509, EC 2.7.4.7). Catalysed by hydroxymethylpyrimidine kinase / phosphomethylpyrimidine kinase / thiamine-phosphate diphosphorylase: MSBRM_1279.
Step 5: 4-Amino-5-hydroxymethyl-2-methylpyrimidine diphosphate + 2-(2-Carboxy-4-methylthiazol-5-yl)ethyl phosphate => Thiamin monophosphate. 4-Amino-5-hydroxymethyl-2-methylpyrimidine diphosphate + 2-(2-Carboxy-4-methylthiazol-5-yl)ethyl phosphate <=> Thiamin monophosphate + Diphosphate + CO2 (R10712, EC 2.5.1.3). Catalysed by thiamine-phosphate pyrophosphorylase: MSBRM_1171; hydroxymethylpyrimidine kinase / phosphomethylpyrimidine kinase / thiamine-phosphate diphosphorylase: MSBRM_1279; thiamine-phosphate diphosphorylase: MSBRM_1572.
Step 6: Thiamin monophosphate => Thiamin diphosphate. ATP + Thiamin monophosphate <=> ADP + Thiamin diphosphate (R00617, EC 2.7.4.16). Catalysed by thiamine-monophosphate kinase: MSBRM_3467.

[Adenine ribonucleotide biosynthesis, IMP => ADP,ATP (module M00049, complete in this genome)]
Step 1: IMP => N6-(1,2-Dicarboxyethyl)-AMP. GTP + IMP + L-Aspartate <=> GDP + Orthophosphate + N6-(1,2-Dicarboxyethyl)-AMP (R01135, EC 6.3.4.4). Catalysed by adenylosuccinate synthase: MSBRM_0607.
Step 2: N6-(1,2-Dicarboxyethyl)-AMP => AMP. N6-(1,2-Dicarboxyethyl)-AMP <=> Fumarate + AMP (R01083, EC 4.3.2.2). Catalysed by adenylosuccinate lyase: MSBRM_3250.
Step 3: AMP => ADP. ATP + AMP <=> 2 ADP (R00127, EC 2.7.4.3). Catalysed by adenylate kinase: MSBRM_2589; adenylate kinase: MSBRM_2695.
Step 4: ADP => ATP. ATP + NDP <=> ADP + Nucleoside triphosphate (R00331, EC 2.7.4.6). Catalysed by nucleoside-diphosphate kinase: MSBRM_1138.

[Coenzyme F430 biosynthesis, sirohydrochlorin => coenzyme F430 (module M00836, complete in this genome)]
Step 1: Sirohydrochlorin => Nickel-sirohydrochlorin. Sirohydrochlorin + Nickel(2+) <=> Nickel-sirohydrochlorin + 2 H+ (R11626, EC 4.99.1.11). Catalysed by sirohydrochlorin cobalto/nickelchelatase: MSBRM_0575.
Step 2: Nickel-sirohydrochlorin => Nickel-sirohydrochlorin a,c-diamide. Nickel-sirohydrochlorin + 2 ATP + 2 L-Glutamine + 2 H2O <=> Nickel-sirohydrochlorin a,c-diamide + 2 ADP + 2 L-Glutamate + 2 Orthophosphate (R11627, EC 6.3.5.12). Catalysed by Ni-sirohydrochlorin a,c-diamide synthase: MSBRM_0571.
Step 3: Nickel-sirohydrochlorin a,c-diamide => 15,17(3)-Seco-F430-17(3)-acid. ATP + Nickel-sirohydrochlorin a,c-diamide + 3 Reduced acceptor + H2O <=> ADP + Orthophosphate + 15,17(3)-Seco-F430-17(3)-acid + 3 Acceptor (R11628, EC 6.3.3.7). Catalysed by Ni-sirohydrochlorin a,c-diamide reductive cyclase subunit CfbC: MSBRM_0572; Ni-sirohydrochlorin a,c-diamide reductive cyclase subunit CfbD: MSBRM_0573.
Step 4: 15,17(3)-Seco-F430-17(3)-acid => Coenzyme F430. 15,17(3)-Seco-F430-17(3)-acid + ATP <=> Coenzyme F430 + ADP + Orthophosphate (R11629, EC 6.4.1.9). Catalysed by coenzyme F430 synthetase: MSBRM_0574.

[Heme biosynthesis, archaea, siroheme => heme (module M00847, complete in this genome)]
Step 1: Siroheme => 12,18-Didecarboxysiroheme. Siroheme <=> 12,18-Didecarboxysiroheme + 2 CO2 (R12000, EC 4.1.1.111). Catalysed by siroheme decarboxylase: MSBRM_0433, MSBRM_0434.
Step 2: 12,18-Didecarboxysiroheme <=> Fe-coproporphyrin III (R12001). Catalysed by Fe-coproporphyrin III synthase: MSBRM_0679.
Step 3: Fe-coproporphyrin III => Heme. Fe-coproporphyrin III + 2 S-Adenosyl-L-methionine <=> Heme + 2 CO2 + 2 5'-Deoxyadenosine + 2 L-Methionine (R12002, EC 1.3.98.6). Catalysed by AdoMet-dependent heme synthase: MSBRM_0435.

[Cobalamin biosynthesis, anaerobic, uroporphyrinogen III => sirohydrochlorin => cobyrinate a,c-diamide (module M00924, partly present)]
Step 1: Uroporphyrinogen III => Precorrin 2. 2 S-Adenosyl-L-methionine + Uroporphyrinogen III <=> 2 S-Adenosyl-L-homocysteine + Precorrin 2 (R03194, EC 2.1.1.107). Catalysed by uroporphyrin-III C-methyltransferase: MSBRM_0677.
Step 2: Precorrin 2 => Sirohydrochlorin. Precorrin 2 + NAD+ <=> Sirohydrochlorin + NADH + H+ (R03947, EC 1.3.1.76). Catalysed by precorrin-2 dehydrogenase: MSBRM_0432.
Step 3: Sirohydrochlorin => Cobalt-sirohydrochlorin. Sirohydrochlorin + Cobalt ion <=> Cobalt-sirohydrochlorin + 2 H+ (R05807, EC 4.99.1.3). Catalysed by sirohydrochlorin cobalto/nickelchelatase: MSBRM_0575.
Step 4: Cobalt-sirohydrochlorin => Cobalt-factor III. Cobalt-sirohydrochlorin + S-Adenosyl-L-methionine <=> Cobalt-factor III + S-Adenosyl-L-homocysteine (R05808, EC 2.1.1.151). Catalysed by precorrin-2/cobalt-factor-2 C20-methyltransferase: MSBRM_3188.
Step 5: Cobalt-factor III => Cobalt-precorrin 4. S-Adenosyl-L-methionine + Cobalt-factor III + Reduced acceptor <=> S-Adenosyl-L-homocysteine + Cobalt-precorrin 4 + Acceptor (R11580, EC 2.1.1.272). Catalysed by precorrin-3B C17-methyltransferase / cobalt-factor III methyltransferase: MSBRM_3192.
Step 6: Cobalt-precorrin 4 => Cobalt-precorrin 5A. Cobalt-precorrin 4 + S-Adenosyl-L-methionine <=> Cobalt-precorrin 5A + S-Adenosyl-L-homocysteine (R05810, EC 2.1.1.271). Catalysed by precorrin-4/cobalt-precorrin-4 C11-methyltransferase: MSBRM_3189.
Step 7: Cobalt-precorrin 5A => Cobalt-precorrin 5B. Cobalt-precorrin 5A + H2O <=> Cobalt-precorrin 5B + Acetaldehyde (R07772, EC 3.7.1.12). Catalysed by cobalt-precorrin 5A hydrolase: MSBRM_3190, MSBRM_3191.
Step 8: Cobalt-precorrin 5B => Cobalt-precorrin 6. Cobalt-precorrin 5B + S-Adenosyl-L-methionine <=> Cobalt-precorrin 6 + S-Adenosyl-L-homocysteine (R07773, EC 2.1.1.195). Catalysed by cobalt-precorrin-5B (C1)-methyltransferase: MSBRM_0417.
Step 9: Cobalt-precorrin 6 => Cobalt-dihydro-precorrin 6. Reaction R05812. No gene is listed for this step.
Step 10: Cobalt-dihydro-precorrin 6 => Cobalt-precorrin 7. Cobalt-dihydro-precorrin 6 + S-Adenosyl-L-methionine <=> Cobalt-precorrin 7 + S-Adenosyl-L-homocysteine + CO2 (R07774, EC 2.1.1.196). Catalysed by cobalt-precorrin-6B (C15)-methyltransferase: MSBRM_3187.
Step 11: Cobalt-precorrin 7 => Cobalt-precorrin 8. Cobalt-precorrin 7 + S-Adenosyl-L-methionine <=> Cobalt-precorrin 8 + S-Adenosyl-L-homocysteine (R07775, EC 2.1.1.289). Catalysed by cobalt-precorrin-7 (C5)-methyltransferase: MSBRM_0416.
Step 12: Cobalt-precorrin 8 <=> Cobyrinate (R05814, EC 5.4.99.60). Catalysed by precorrin-8X/cobalt-precorrin-8 methylmutase: MSBRM_3193.
Step 13: Cobyrinate => Cob(II)yrinate a,c diamide. Cobyrinate + 2 L-Glutamine + 2 ATP + 2 H2O <=> Cob(II)yrinate a,c diamide + 2 L-Glutamate + 2 ADP + 2 Orthophosphate (R05815, EC 6.3.5.11). Catalysed by cobyrinic acid a,c-diamide synthase: MSBRM_1087, MSBRM_3381.

[Siroheme biosynthesis, glutamyl-tRNA => siroheme (module M00846, partly present)]
Step 1: L-Glutamyl-tRNA(Glu) => (S)-4-Amino-5-oxopentanoate. L-Glutamyl-tRNA(Glu) + NADPH + H+ <=> (S)-4-Amino-5-oxopentanoate + tRNA(Glu) + NADP+ (R04109, EC 1.2.1.70). Catalysed by glutamyl-tRNA reductase: MSBRM_0431.
Step 2: (S)-4-Amino-5-oxopentanoate => 5-Aminolevulinate. 5-Aminolevulinate <=> (S)-4-Amino-5-oxopentanoate (R02272, EC 5.4.3.8). Catalysed by glutamate-1-semialdehyde 2,1-aminomutase: MSBRM_0429.
Step 3: 5-Aminolevulinate => Porphobilinogen. 2 5-Aminolevulinate <=> Porphobilinogen + 2 H2O (R00036, EC 4.2.1.24). Catalysed by porphobilinogen synthase: MSBRM_0430.
